Pathway: Homologous recombination - Shewanella sp. MR-7
KEGG pathway shm03440
Organism: Shewanella sp. MR-7 (Prokaryotes > Bacteria > other Gammaproteobacteria > Shewanella)
Genes are placed on KEGG's reference pathway by orthology. The organism may not use every step.
Only part of this genome's gene assignments is listed here.
Class: Genetic Information Processing > Replication and repair

Genes
  Shewmr7_1096: Polyribonucleotide nucleotidyltransferase [K00962; EC 2.7.7.8]
  Shewmr7_2078: crossover junction endodeoxyribonuclease RuvC [K01159; EC 3.1.21.10]
  Shewmr7_0692: primary replicative DNA helicase [K02314; EC 5.6.2.3]
  Shewmr7_2989: DNA primase [K02316; EC 2.7.7.101]
  Shewmr7_3997: DNA polymerase I [K02335; EC 2.7.7.7]
  Shewmr7_2693: DNA polymerase III, alpha subunit [K02337; EC 2.7.7.7]
  Shewmr7_0002: DNA polymerase III, beta subunit [K02338; EC 2.7.7.7]
  Shewmr7_1202: DNA polymerase III chi subunit, HolC [K02339; EC 2.7.7.7]
  Shewmr7_1060: DNA polymerase III, delta subunit [K02340; EC 2.7.7.7]
  Shewmr7_1737: DNA polymerase III, delta prime subunit [K02341; EC 2.7.7.7]
  Shewmr7_1583: Exonuclease, RNase T and DNA polymerase III [K02342; EC 2.7.7.7]
  Shewmr7_1848: DNA polymerase III, epsilon subunit [K02342; EC 2.7.7.7]
  Shewmr7_2234: DNA polymerase III, epsilon subunit [K02342; EC 2.7.7.7]
  Shewmr7_2326: DNA polymerase III, subunits gamma and tau [K02343; EC 2.7.7.7]
  Shewmr7_0533: single-strand binding protein [K03111]
  Shewmr7_1498: DNA topoisomerase III [K03169; EC 5.6.2.1]
  Shewmr7_2520: Exodeoxyribonuclease I subunit D [K03547]
  Shewmr7_2077: Holliday junction DNA helicase RuvA [K03550]
  Shewmr7_2076: Holliday junction DNA helicase RuvB [K03551; EC 5.6.2.4]
  Shewmr7_1851: exodeoxyribonuclease V, alpha subunit [K03581; EC 3.1.11.5]
  Shewmr7_1852: exodeoxyribonuclease V, beta subunit [K03582; EC 3.1.11.5]
  Shewmr7_1853: exodeoxyribonuclease V, gamma subunit [K03583; EC 3.1.11.5]
  Shewmr7_0366: ATP-dependent DNA helicase RecQ [K03654; EC 5.6.2.4]
  Shewmr7_2030: ATP-dependent DNA helicase, RecQ family [K03654; EC 5.6.2.4]
  Shewmr7_3672: ATP-dependent DNA helicase RecG [K03655; EC 5.6.2.4]
  Shewmr7_3558: ATP-dependent DNA helicase UvrD [K03657; EC 5.6.2.4]
  Shewmr7_0457: primosomal protein N' [K04066; EC 5.6.2.4]
  Shewmr7_2540: primosomal replication protein N'', putative [K04067]
